# Cardiolipin Biosynthesis CL(8:0/12:0/a-13:0/20:0) (SMP0668233)

Organism: Rattus norvegicus
Category: Metabolite Pathway / Metabolic
Propagated by homology from SMP0227235

## Summary
Cardiolipin (CL) is an important component of the inner mitochondrial membrane where it constitutes about 20% of the total lipid composition. It is essential for the optimal function of numerous enzymes that are involved in mitochondrial energy metabolism (Wikipedia). Cardiolipin biosynthesis occurs mainly in the mitochondria, but there also exists an alternative synthesis route for CDP-diacylglycerol that takes place in the endoplasmic reticulum. This second route may supplement this pathway. All membrane-localized enzymes are coloured dark green in the image. First, dihydroxyacetone phosphate (or glycerone phosphate) from glycolysis is used by the cytosolic enzyme glycerol-3-phosphate dehydrogenase [NAD(+)] to synthesize sn-glycerol 3-phosphate. Second, the mitochondrial outer membrane enzyme glycerol-3-phosphate acyltransferase esterifies an acyl-group to the sn-1 position of sn-glycerol 3-phosphate to form 1-acyl-sn-glycerol 3-phosphate (lysophosphatidic acid or LPA). Third, the enzyme 1-acyl-sn-glycerol-3-phosphate acyltransferase converts LPA into phosphatidic acid (PA or 1,2-diacyl-sn-glycerol 3-phosphate) by esterifying an acyl-group to the sn-2 position of the glycerol backbone. PA is then transferred to the inner mitochondrial membrane to continue cardiolipin synthesis. Fourth, magnesium-dependent phosphatidate cytidylyltransferase catalyzes the conversion of PA into CDP-diacylglycerol. Fifth, CDP-diacylglycerol--glycerol-3-phosphate 3-phosphatidyltransferase synthesizes phosphatidylglycerophosphate (PGP). Sixth, phosphatidylglycerophosphatase and protein-tyrosine phosphatase dephosphorylates PGP to form phosphatidylglycerol (PG). Last, cardiolipin synthase catalyzes the synthesis of cardiolipin by transferring a phosphatidyl group from a second CDP-diacylglycerol to PG. It requires a divalent metal cation cofactor.

## References
PMID 15057822, PMID 22673903, PMID 15489334, PMID 15632090